One subsystem of Generated by homology with MetaCyc database (JunGeng/Microbiota-D3), a genome-scale metabolic model of an organism or community that the file does not name: 7 reactions and 6 genes.

1. fructose-bisphosphate aldolase;fructose-1,6-bisphosphate aldolase;D-fructose-1,6-bisphosphate D-glyceraldehyde-3-phosphate-lyase (glycerone-phosphate-forming);fructose bisphosphate aldolase;D-fructose 1,6-bisphosphate aldolase, EC 4.1.2.13
   beta-D-fructose 1,6-bisphosphate <=> glycerone phosphate + D-glyceraldehyde 3-phosphate  (system)
   Genes: WP_004847590.1

2. triose phosphate isomerase;D-glyceraldehyde-3-phosphate aldose-ketose-isomerase;triosephosphate isomerase;triose-phosphate isomerase, EC 5.3.1.1
   D-glyceraldehyde 3-phosphate <=> glycerone phosphate  (system)
   Genes: WP_009242573.1 or WP_022003232.1

3. transketolase;D-fructose 6-phosphate:D-glyceraldehyde-3-phosphate glycolaldehydetransferase, EC 2.2.1.1
   D-erythrose 4-phosphate + D-xylulose 5-phosphate <=> beta-D-fructofuranose 6-phosphate + D-glyceraldehyde 3-phosphate  (system)
   Genes: WP_009242941.1

4. transketolase;sedoheptulose-7-phosphate:D-glyceraldehyde-3-phosphate glycoaldehyde transferase, EC 2.2.1.1
   Sedoheptulose7-phosphate + D-glyceraldehyde 3-phosphate <=> ribose-5-phosphate + D-xylulose 5-phosphate  (system)
   Genes: WP_009242941.1

5. ribose-5-phosphate isomerase;ribose-5-phosphate isomerase A;ribose 5-phosphate isomerase, EC 5.3.1.6
   ribose-5-phosphate <=> D-ribulose 5-phosphate  (system)
   Genes: WP_004845911.1

6. ribulose-phosphate 3-epimerase;ribulose phosphate 3-epimerase;pentose-5-phosphate 3-epimerase, EC 5.1.3.1
   D-ribulose 5-phosphate <=> D-xylulose 5-phosphate  (system)
   Genes: WP_004845890.1

7. phosphoglycerate kinase;3-phosphoglycerate kinase, EC 2.7.2.3
   ATP + 3-phospho-D-glycerate <=> ADP + 3-phospho-D-glyceroyl-phosphate  (system)
   Genes: WP_009242573.1

Subsystem: Calvin-Benson-Bassham cycle